Arginine biosynthesis in an organism or community that the file does not name
Subsystem of model_Cauris2020 (icakin/Candidas), a genome-scale metabolic model of an organism or community that the file does not name. It holds 17 reactions and 14 genes.

1. L-Glutamine + H2O => L-Glutamate + Ammonia (R00256__mito), EC 6.3.4.2, 4.3.2.10, 6.3.5.5
   C00001 + C00064_L-Glutamine => C00025_L-Glutamate + C00014_Ammonia  (mitochondria)
   Genes: XP_025336102.1 or XP_025337064.1

2. L-Alanine + 2-Oxoglutarate <=> Pyruvate + L-Glutamate (R00258__mito), EC 2.6.1.2
   C00041_L-Alanine + C00026_2-Oxoglutarate <=> C00025_L-Glutamate + C00022_Pyruvate  (mitochondria)
   Genes: XP_025338220.1

3. L-Aspartate + 2-Oxoglutarate <=> Oxaloacetate + L-Glutamate (R00355__mito), EC 2.6.1.1
   C00049_L-Aspartate + C00026_2-Oxoglutarate <=> C00025_L-Glutamate + C00036_Oxaloacetate  (mitochondria)

4. L-Glutamate + NAD+ + H2O <=> 2-Oxoglutarate + Ammonia + NADH + H+ (R00243__cyto), EC 1.4.1.2, 1.4.1.3, 1.4.1.14
   C00003_NAD+ + C00025_L-Glutamate + C00001 <=> C00014_Ammonia + C00026_2-Oxoglutarate + C00004_NADH + C00080_H+  (cytoplasmic)
   Genes: XP_025339257.1

5. L-Glutamate + NADP+ + H2O <=> 2-Oxoglutarate + Ammonia + NADPH + H+ (R00248__cyto), EC 1.4.1.4, 1.4.1.3, 1.4.1.13
   C00025_L-Glutamate + C00006_NADP+ + C00001 <=> C00014_Ammonia + C00005_NADPH + C00026_2-Oxoglutarate + C00080_H+  (cytoplasmic)
   Genes: XP_025335158.1 or XP_025337716.1

6. NADPH + N-Acetyl-L-glutamate 5-phosphate + H+ => Orthophosphate + NADP+ + N-Acetyl-L-glutamate 5-semialdehyde (R03443__cyto), EC 1.2.1.38
   C00005_NADPH + C04133_N-Acetyl-L-glutamate 5-phosphate + C00080_H+ => C00009_Orthophosphate + C00006_NADP+ + C01250_N-Acetyl-L-glutamate 5-semialdehyde  (cytoplasmic)
   Genes: XP_025337400.1

7. N-Acetylornithine + 2-Oxoglutarate <=> N-Acetyl-L-glutamate 5-semialdehyde + L-Glutamate (R02283__cyto), EC 2.6.1.11
   C00437_N-Acetylornithine + C00026_2-Oxoglutarate <=> C00025_L-Glutamate + C01250_N-Acetyl-L-glutamate 5-semialdehyde  (cytoplasmic)
   Genes: XP_025337045.1

8. L-Glutamate + N-Acetylornithine <=> N-Acetyl-L-glutamate + L-Ornithine (R02282__cyto), EC 2.3.1.35
   C00437_N-Acetylornithine + C00025_L-Glutamate <=> C00624_N-Acetyl-L-glutamate + C00077_L-Ornithine  (cytoplasmic)
   Genes: XP_025335884.1

9. Carbamoyl phosphate + L-Ornithine => Orthophosphate + L-Citrulline (R01398__cyto), EC 2.1.3.3
   C00077_L-Ornithine + C00169_Carbamoyl phosphate => C00009_Orthophosphate + C00327_L-Citrulline  (cytoplasmic)
   Genes: XP_025335778.1

10. ATP + L-Citrulline + L-Aspartate => AMP + Diphosphate + N-(L-Arginino)succinate (R01954__cyto), EC 6.3.4.5
   C00049_L-Aspartate + C00002_ATP + C00327_L-Citrulline => C00020_AMP + C03406_N-(L-Arginino)succinate + C00013_Diphosphate  (cytoplasmic)
   Genes: XP_025337665.1

11. N-(L-Arginino)succinate <=> Fumarate + L-Arginine (R01086__cyto), EC 4.3.2.1
   C03406_N-(L-Arginino)succinate <=> C00062_L-Arginine + C00122_Fumarate  (cytoplasmic)
   Genes: XP_025336141.1

12. L-Arginine + H2O <=> L-Ornithine + Urea (R00551__cyto), EC 3.5.3.1
   C00062_L-Arginine + C00001 <=> C00086_Urea + C00077_L-Ornithine  (cytoplasmic)
   Genes: XP_025339339.1

13. ATP + N-Acetyl-L-glutamate <=> ADP + N-Acetyl-L-glutamate 5-phosphate (R02649__cyto), EC 2.7.2.8
   C00002_ATP + C00624_N-Acetyl-L-glutamate <=> C00008_ADP + C04133_N-Acetyl-L-glutamate 5-phosphate  (cytoplasmic)
   Genes: XP_025337400.1

14. ATP + L-Glutamate + Ammonia => ADP + Orthophosphate + L-Glutamine (R00253__cyto), EC 6.3.1.2
   C00014_Ammonia + C00002_ATP + C00025_L-Glutamate => C00008_ADP + C00064_L-Glutamine + C00009_Orthophosphate  (cytoplasmic)
   Genes: XP_025334396.1

15. L-Glutamine + H2O => L-Glutamate + Ammonia (R00256__cyto), EC 4.3.3.6, 6.3.5.13, 1.4.1.14, 1.4.1.13, 6.3.4.2, 4.3.2.10, 1.4.7.1, 3.5.1.38, 6.3.5.2, 6.3.5.4
   C00064_L-Glutamine + C00001 => C00014_Ammonia + C00025_L-Glutamate  (cytoplasmic)
   Genes: XP_025336102.1 or XP_025337064.1

16. Acetyl-CoA + L-Glutamate => CoA + N-Acetyl-L-glutamate (R00259__cyto), EC 2.3.1.1
   C00024_Acetyl-CoA + C00025_L-Glutamate => C00010_CoA + C00624_N-Acetyl-L-glutamate  (cytoplasmic)
   Genes: XP_025335884.1

17. L-Aspartate + 2-Oxoglutarate <=> Oxaloacetate + L-Glutamate (R00355__cyto), EC 2.6.1.1
   C00049_L-Aspartate + C00026_2-Oxoglutarate <=> C00036_Oxaloacetate + C00025_L-Glutamate  (cytoplasmic)